Carnitine shuttle (peroxisomal) in Homo sapiens
Subsystem of genericHuman2 (SysBioChalmers/LiverCellMetabolismSimulation), a genome-scale metabolic model of Homo sapiens. It holds 8 reactions and 7 genes.

reaction | equation | compartment | EC | gene rule | PMID
HMR_3027 | L-carnitine [cytosol] + malonyl-carnitin [compartment p] <=> L-carnitine [compartment p] + malonyl-carnitin [cytosol] | several | - | - | -
HMR_3028 | CoA + malonyl-carnitin <=> L-carnitine + malonyl-CoA | compartment p | 2.3.1.21 | CPT1A or CPT1C or CPT1B | -
HMR_3029 | L-carnitine [cytosol] + O-acetylcarnitine [compartment p] <=> L-carnitine [compartment p] + O-acetylcarnitine [cytosol] | several | - | - | -
HMR_3030 | CoA + O-acetylcarnitine <=> acetyl-CoA + L-carnitine | compartment p | 2.3.1.7 | CRAT | -
HMR_3033 | L-carnitine [cytosol] + L-octanoylcarnitine [compartment p] <=> L-carnitine [compartment p] + L-octanoylcarnitine [cytosol] | several | - | SLC25A20 or SLC25A29 | -
HMR_3034 | CoA + L-octanoylcarnitine <=> L-carnitine + octanoyl-CoA | compartment p | 2.3.1.137 | CROT | -
HMR_3035 | L-carnitine [cytosol] + O-propanoylcarnitine [compartment p] <=> L-carnitine [compartment p] + O-propanoylcarnitine [cytosol] | several | - | SLC25A20 or SLC25A29 | -
HMR_3037 | CoA + O-propanoylcarnitine <=> L-carnitine + propanoyl-CoA | compartment p | 2.3.1.137 | CRAT | -